Chloroalkane and chloroalkene degradation in Streptomyces scabies (strain 87.22)
Subsystem of Path2Models BMID000000140210, a genome-scale metabolic model of Streptomyces scabies (strain 87.22). It holds 8 reactions and 17 genes.
The model assigns no subsystems; reactions are grouped by the KEGG pathway of their KEGG reaction, so a group may be only a fragment of its pathway. Arrows are two-way because the pipeline did not curate directions.

1. Chloroacetic acid halidohydrolase (MNXR9912_i), EC 3.8.1.10, 3.8.1.2, 3.8.1.3, 3.8.1.9
   H(+) + glycolate + Cl(-) ⇌ chloroacetate + H2O  (intracellular)
   Genes: SCAB_81121 or SCAB_81201

2. Chloroacetaldehyde:NAD+ oxidoreductase (MNXR16009_i), EC 1.2.1.-, 1.2.1.3
   2 H(+) + NADH(2-) + chloroacetate ⇌ chloroacetaldehyde + H2O + NAD(+)  (intracellular)
   Genes: SCAB_34751 or SCAB_39931 or SCAB_72631 or SCAB_79811 or MetaCyc_GJ76_196_MONOMER or MetaCyc_GJ76_1441_MONOMER or MetaCyc_GJ76_7527_MONOMER

3. trans-3-Chloro-2-propene-1-ol:NAD+ oxidoreductase (MNXR15972_i), EC 1.1.1.1
   H(+) + NADH(2-) + trans-3-Chloroallyl aldehyde ⇌ 3-chloroprop-2-en-1-ol + NAD(+)  (intracellular)
   Genes: SCAB_10681 or SCAB_51631 or SCAB_58841 or SCAB_65591 or SCAB_72641

4. cis-3-chloro-2-propene-1-ol:NAD+ oxidoreductase (MNXR15973_i), EC 1.1.1.1
   H(+) + NADH(2-) + cis-3-Chloroallyl aldehyde ⇌ cis-3-chloroprop-2-en-1-ol + NAD(+)  (intracellular)
   Genes: SCAB_10681 or SCAB_51631 or SCAB_58841 or SCAB_65591 or SCAB_72641

5. toluene dioxygenase (MNXR61047_i), EC 1.14.12.11
   4 H(+) + 3 Cl(-) + glyoxylate + NAD(+) ⇌ H(+) + NADH(2-) + trichloroethene + H2O + dioxygen  (intracellular)
   Genes: SCAB_2181 or SCAB_70051 or SCAB_7071

6. toluene dioxygenase (MNXR61048_i), EC 1.14.12.11
   5 H(+) + 2 formate + 3 Cl(-) + NAD(+) ⇌ H(+) + NADH(2-) + trichloroethene + 2 H2O + dioxygen  (intracellular)
   Genes: SCAB_2181 or SCAB_70051 or SCAB_7071

7. R05237 (MNXR15975_i), EC 1.2.1.3
   H2O + trans-3-Chloroallyl aldehyde ⇌ 2 H(+) + 3-chloroacrylate  (intracellular)
   Genes: SCAB_34751 or SCAB_39931 or SCAB_72631 or SCAB_79811

8. R05238 (MNXR59811_i), EC 1.2.1.3
   H2O + cis-3-Chloroallyl aldehyde ⇌ 2 H(+) + cis-3-Chloroacrylic acid  (intracellular)
   Genes: SCAB_34751 or SCAB_39931 or SCAB_72631 or SCAB_79811

Genes: SCAB_81121, SCAB_81201, SCAB_10681, SCAB_51631, SCAB_58841, SCAB_65591, SCAB_72641, SCAB_34751, SCAB_39931, SCAB_72631, SCAB_79811, MetaCyc_GJ76_196_MONOMER, MetaCyc_GJ76_1441_MONOMER, MetaCyc_GJ76_7527_MONOMER, SCAB_2181, SCAB_70051, SCAB_7071